Water-water cycle in an organism or community that the file does not name (part 94 of 206)
Subsystem of Model Exported from COBRA Toolbox (emilpaulitz/PCM), a genome-scale metabolic model of an organism or community that the file does not name. It holds 4779 reactions and 70 genes.

2174. photosystem II, EC 1.10.3.9
   2 H2O, water [chloroplast] + 4 H+, proton [chloroplast] + 4 Photon [chloroplast] + 2 Plastoquinone-9 [chloroplast] + 0.00847227 prot_G00024 [chloroplast] + 0.00585607 prot_G00137 [chloroplast] + 0.00852701 prot_G00232 [chloroplast] + 0.0043989 prot_G00284 [chloroplast] + 0.00411388 prot_G00503 [chloroplast] + 0.00354605 prot_G00579 [chloroplast] + 0.0105973 prot_G00800 [chloroplast] + 0.00334461 prot_G00816 [chloroplast] + 0.00721216 prot_G01079 [chloroplast] + 0.0170967 prot_G01673 [chloroplast] + 0.0266649 prot_G01696 [chloroplast] + 0.0118793 prot_G01726 [chloroplast] + 0.0033811 prot_G01765 [chloroplast] + 0.0144323 prot_P56761 [chloroplast] + 0.00342562 prot_P56779 [chloroplast] + 0.00150243 prot_P56781 [chloroplast] + 0.0025454 prot_P56782 [chloroplast] + 0.00239724 prot_P56790 [chloroplast] + 0.00163125 prot_P60129 [chloroplast] + 0.00139477 prot_P61839 [chloroplast] + 0.00161446 prot_P62095 [chloroplast] + 0.00152104 prot_P62100 [chloroplast] + 0.00138054 prot_P62109 [chloroplast] + 0.00172321 prot_P62113 [chloroplast] => O2, oxygen [chloroplast] + 4 H+, proton [thylakoidLumen] + 2 Plastoquinol-9 [chloroplast]
   Genes: ATTanz_1_CG10040 and ATTanz_1_CG10590 and ATTanz_1_CG11250 and ATTanz_1_CG11360 and ATTanz_1_1G15490 and ATTanz_1_1G42390 and ATTanz_1_1G59910 and ATTanz_1_1G70640 and ATTanz_1_2G14190 and ATTanz_1_2G29960 and ATTanz_1_3G30260 and ATTanz_1_3G46540 and ATTanz_1_4G28350 and AtCg00070 and AtCg00080 and AtCg00220 and AtCg00270 and AtCg00300 and AtCg00550 and AtCg00560 and AtCg00570 and AtCg00580 and AtCg00690 and AtCg00700

2175. photosystem II, EC 1.10.3.9
   2 H2O, water [chloroplast] + 4 H+, proton [chloroplast] + 4 Photon [chloroplast] + 2 Plastoquinone-9 [chloroplast] + 0.00847227 prot_G00024 [chloroplast] + 0.00585607 prot_G00137 [chloroplast] + 0.00852701 prot_G00232 [chloroplast] + 0.0043989 prot_G00284 [chloroplast] + 0.00411388 prot_G00503 [chloroplast] + 0.00354605 prot_G00579 [chloroplast] + 0.0105973 prot_G00800 [chloroplast] + 0.00334461 prot_G00816 [chloroplast] + 0.00721216 prot_G01079 [chloroplast] + 0.0266649 prot_G01696 [chloroplast] + 0.0118793 prot_G01726 [chloroplast] + 0.0170967 prot_G01731 [chloroplast] + 0.0033811 prot_G01740 [chloroplast] + 0.0144323 prot_P56761 [chloroplast] + 0.00342562 prot_P56779 [chloroplast] + 0.00150243 prot_P56781 [chloroplast] + 0.0025454 prot_P56782 [chloroplast] + 0.00239724 prot_P56790 [chloroplast] + 0.00163125 prot_P60129 [chloroplast] + 0.00139477 prot_P61839 [chloroplast] + 0.00161446 prot_P62095 [chloroplast] + 0.00152104 prot_P62100 [chloroplast] + 0.00138054 prot_P62109 [chloroplast] + 0.00172321 prot_P62113 [chloroplast] => O2, oxygen [chloroplast] + 4 H+, proton [thylakoidLumen] + 2 Plastoquinol-9 [chloroplast]
   Genes: ATTanz_1_CG10040 and ATTanz_1_CG10590 and ATTanz_1_CG11160 and ATTanz_1_CG11450 and ATTanz_1_1G15490 and ATTanz_1_1G42390 and ATTanz_1_1G59910 and ATTanz_1_1G70640 and ATTanz_1_2G14190 and ATTanz_1_2G29960 and ATTanz_1_3G30260 and ATTanz_1_3G46540 and ATTanz_1_4G28350 and AtCg00070 and AtCg00080 and AtCg00220 and AtCg00270 and AtCg00300 and AtCg00550 and AtCg00560 and AtCg00570 and AtCg00580 and AtCg00690 and AtCg00700

2176. photosystem II, EC 1.10.3.9
   2 H2O, water [chloroplast] + 4 H+, proton [chloroplast] + 4 Photon [chloroplast] + 2 Plastoquinone-9 [chloroplast] + 0.00847227 prot_G00024 [chloroplast] + 0.00585607 prot_G00137 [chloroplast] + 0.00852701 prot_G00232 [chloroplast] + 0.0043989 prot_G00284 [chloroplast] + 0.00411388 prot_G00503 [chloroplast] + 0.00354605 prot_G00579 [chloroplast] + 0.0105973 prot_G00800 [chloroplast] + 0.00334461 prot_G00816 [chloroplast] + 0.00721216 prot_G01079 [chloroplast] + 0.0266649 prot_G01696 [chloroplast] + 0.0170967 prot_G01717 [chloroplast] + 0.0033811 prot_G01722 [chloroplast] + 0.0118793 prot_G01726 [chloroplast] + 0.0144323 prot_P56761 [chloroplast] + 0.00342562 prot_P56779 [chloroplast] + 0.00150243 prot_P56781 [chloroplast] + 0.0025454 prot_P56782 [chloroplast] + 0.00239724 prot_P56790 [chloroplast] + 0.00163125 prot_P60129 [chloroplast] + 0.00139477 prot_P61839 [chloroplast] + 0.00161446 prot_P62095 [chloroplast] + 0.00152104 prot_P62100 [chloroplast] + 0.00138054 prot_P62109 [chloroplast] + 0.00172321 prot_P62113 [chloroplast] => O2, oxygen [chloroplast] + 4 H+, proton [thylakoidLumen] + 2 Plastoquinol-9 [chloroplast]
   Genes: ATTanz_1_CG10040 and ATTanz_1_CG10590 and ATTanz_1_CG11150 and ATTanz_1_CG11460 and ATTanz_1_1G15490 and ATTanz_1_1G42390 and ATTanz_1_1G59910 and ATTanz_1_1G70640 and ATTanz_1_2G14190 and ATTanz_1_2G29960 and ATTanz_1_3G30260 and ATTanz_1_3G46540 and ATTanz_1_4G28350 and AtCg00070 and AtCg00080 and AtCg00220 and AtCg00270 and AtCg00300 and AtCg00550 and AtCg00560 and AtCg00570 and AtCg00580 and AtCg00690 and AtCg00700

2177. photosystem II, EC 1.10.3.9
   2 H2O, water [chloroplast] + 4 H+, proton [chloroplast] + 4 Photon [chloroplast] + 2 Plastoquinone-9 [chloroplast] + 0.00847227 prot_G00024 [chloroplast] + 0.00585607 prot_G00137 [chloroplast] + 0.00852701 prot_G00232 [chloroplast] + 0.0043989 prot_G00284 [chloroplast] + 0.00411388 prot_G00503 [chloroplast] + 0.00354605 prot_G00579 [chloroplast] + 0.0105973 prot_G00800 [chloroplast] + 0.00334461 prot_G00816 [chloroplast] + 0.00721216 prot_G01079 [chloroplast] + 0.0118793 prot_G01589 [chloroplast] + 0.0033811 prot_G01636 [chloroplast] + 0.0266649 prot_G01698 [chloroplast] + 0.0167511 prot_G01767 [chloroplast] + 0.0144323 prot_P56761 [chloroplast] + 0.00342562 prot_P56779 [chloroplast] + 0.00150243 prot_P56781 [chloroplast] + 0.0025454 prot_P56782 [chloroplast] + 0.00239724 prot_P56790 [chloroplast] + 0.00163125 prot_P60129 [chloroplast] + 0.00139477 prot_P61839 [chloroplast] + 0.00161446 prot_P62095 [chloroplast] + 0.00152104 prot_P62100 [chloroplast] + 0.00138054 prot_P62109 [chloroplast] + 0.00172321 prot_P62113 [chloroplast] => O2, oxygen [chloroplast] + 4 H+, proton [thylakoidLumen] + 2 Plastoquinol-9 [chloroplast]
   Genes: ATTanz_1_CG10300 and ATTanz_1_CG10540 and ATTanz_1_CG11040 and ATTanz_1_CG11350 and ATTanz_1_1G15490 and ATTanz_1_1G42390 and ATTanz_1_1G59910 and ATTanz_1_1G70640 and ATTanz_1_2G14190 and ATTanz_1_2G29960 and ATTanz_1_3G30260 and ATTanz_1_3G46540 and ATTanz_1_4G28350 and AtCg00070 and AtCg00080 and AtCg00220 and AtCg00270 and AtCg00300 and AtCg00550 and AtCg00560 and AtCg00570 and AtCg00580 and AtCg00690 and AtCg00700

2178. photosystem II, EC 1.10.3.9
   2 H2O, water [chloroplast] + 4 H+, proton [chloroplast] + 4 Photon [chloroplast] + 2 Plastoquinone-9 [chloroplast] + 0.00847227 prot_G00024 [chloroplast] + 0.00585607 prot_G00137 [chloroplast] + 0.00852701 prot_G00232 [chloroplast] + 0.0043989 prot_G00284 [chloroplast] + 0.00411388 prot_G00503 [chloroplast] + 0.00354605 prot_G00579 [chloroplast] + 0.00334461 prot_G00816 [chloroplast] + 0.00721216 prot_G01079 [chloroplast] + 0.0106338 prot_G01365 [chloroplast] + 0.0170967 prot_G01673 [chloroplast] + 0.0033811 prot_G01684 [chloroplast] + 0.0118793 prot_G01761 [chloroplast] + 0.014829 prot_G01779 [chloroplast] + 0.0144323 prot_P56761 [chloroplast] + 0.00342562 prot_P56779 [chloroplast] + 0.00150243 prot_P56781 [chloroplast] + 0.0025454 prot_P56782 [chloroplast] + 0.00239724 prot_P56790 [chloroplast] + 0.00163125 prot_P60129 [chloroplast] + 0.00139477 prot_P61839 [chloroplast] + 0.00161446 prot_P62095 [chloroplast] + 0.00152104 prot_P62100 [chloroplast] + 0.00138054 prot_P62109 [chloroplast] + 0.00172321 prot_P62113 [chloroplast] => O2, oxygen [chloroplast] + 4 H+, proton [thylakoidLumen] + 2 Plastoquinol-9 [chloroplast]
   Genes: ATTanz_1_CG10430 and ATTanz_1_CG11250 and ATTanz_1_CG11570 and ATTanz_1_CG12230 and ATTanz_1_1G15490 and ATTanz_1_1G42390 and ATTanz_1_1G59910 and ATTanz_1_1G70640 and ATTanz_1_2G14190 and ATTanz_1_2G29960 and ATTanz_1_3G30260 and ATTanz_1_4G28350 and ATTanz_1_5G66040 and AtCg00070 and AtCg00080 and AtCg00220 and AtCg00270 and AtCg00300 and AtCg00550 and AtCg00560 and AtCg00570 and AtCg00580 and AtCg00690 and AtCg00700

2179. photosystem II, EC 1.10.3.9
   2 H2O, water [chloroplast] + 4 H+, proton [chloroplast] + 4 Photon [chloroplast] + 2 Plastoquinone-9 [chloroplast] + 0.00847227 prot_G00024 [chloroplast] + 0.00585607 prot_G00137 [chloroplast] + 0.00852701 prot_G00232 [chloroplast] + 0.0043989 prot_G00284 [chloroplast] + 0.00411388 prot_G00503 [chloroplast] + 0.00354605 prot_G00579 [chloroplast] + 0.00334461 prot_G00816 [chloroplast] + 0.00721216 prot_G01079 [chloroplast] + 0.0106338 prot_G01365 [chloroplast] + 0.0118793 prot_G01589 [chloroplast] + 0.0170967 prot_G01673 [chloroplast] + 0.0033811 prot_G01684 [chloroplast] + 0.014829 prot_G01779 [chloroplast] + 0.0144323 prot_P56761 [chloroplast] + 0.00342562 prot_P56779 [chloroplast] + 0.00150243 prot_P56781 [chloroplast] + 0.0025454 prot_P56782 [chloroplast] + 0.00239724 prot_P56790 [chloroplast] + 0.00163125 prot_P60129 [chloroplast] + 0.00139477 prot_P61839 [chloroplast] + 0.00161446 prot_P62095 [chloroplast] + 0.00152104 prot_P62100 [chloroplast] + 0.00138054 prot_P62109 [chloroplast] + 0.00172321 prot_P62113 [chloroplast] => O2, oxygen [chloroplast] + 4 H+, proton [thylakoidLumen] + 2 Plastoquinol-9 [chloroplast]
   Genes: ATTanz_1_CG10300 and ATTanz_1_CG10430 and ATTanz_1_CG11250 and ATTanz_1_CG11570 and ATTanz_1_1G15490 and ATTanz_1_1G42390 and ATTanz_1_1G59910 and ATTanz_1_1G70640 and ATTanz_1_2G14190 and ATTanz_1_2G29960 and ATTanz_1_3G30260 and ATTanz_1_4G28350 and ATTanz_1_5G66040 and AtCg00070 and AtCg00080 and AtCg00220 and AtCg00270 and AtCg00300 and AtCg00550 and AtCg00560 and AtCg00570 and AtCg00580 and AtCg00690 and AtCg00700

2180. photosystem II, EC 1.10.3.9
   2 H2O, water [chloroplast] + 4 H+, proton [chloroplast] + 4 Photon [chloroplast] + 2 Plastoquinone-9 [chloroplast] + 0.00847227 prot_G00024 [chloroplast] + 0.00585607 prot_G00137 [chloroplast] + 0.00852701 prot_G00232 [chloroplast] + 0.0043989 prot_G00284 [chloroplast] + 0.00411388 prot_G00503 [chloroplast] + 0.00354605 prot_G00579 [chloroplast] + 0.0105973 prot_G00800 [chloroplast] + 0.00334461 prot_G00816 [chloroplast] + 0.00721216 prot_G01079 [chloroplast] + 0.0118793 prot_G01589 [chloroplast] + 0.0170967 prot_G01601 [chloroplast] + 0.0266649 prot_G01698 [chloroplast] + 0.0033811 prot_G01765 [chloroplast] + 0.0144323 prot_P56761 [chloroplast] + 0.00342562 prot_P56779 [chloroplast] + 0.00150243 prot_P56781 [chloroplast] + 0.0025454 prot_P56782 [chloroplast] + 0.00239724 prot_P56790 [chloroplast] + 0.00163125 prot_P60129 [chloroplast] + 0.00139477 prot_P61839 [chloroplast] + 0.00161446 prot_P62095 [chloroplast] + 0.00152104 prot_P62100 [chloroplast] + 0.00138054 prot_P62109 [chloroplast] + 0.00172321 prot_P62113 [chloroplast] => O2, oxygen [chloroplast] + 4 H+, proton [thylakoidLumen] + 2 Plastoquinol-9 [chloroplast]
   Genes: ATTanz_1_CG10300 and ATTanz_1_CG10540 and ATTanz_1_CG11030 and ATTanz_1_CG11360 and ATTanz_1_1G15490 and ATTanz_1_1G42390 and ATTanz_1_1G59910 and ATTanz_1_1G70640 and ATTanz_1_2G14190 and ATTanz_1_2G29960 and ATTanz_1_3G30260 and ATTanz_1_3G46540 and ATTanz_1_4G28350 and AtCg00070 and AtCg00080 and AtCg00220 and AtCg00270 and AtCg00300 and AtCg00550 and AtCg00560 and AtCg00570 and AtCg00580 and AtCg00690 and AtCg00700

2181. photosystem II, EC 1.10.3.9
   2 H2O, water [chloroplast] + 4 H+, proton [chloroplast] + 4 Photon [chloroplast] + 2 Plastoquinone-9 [chloroplast] + 0.00847227 prot_G00024 [chloroplast] + 0.00585607 prot_G00137 [chloroplast] + 0.00852701 prot_G00232 [chloroplast] + 0.0043989 prot_G00284 [chloroplast] + 0.00411388 prot_G00503 [chloroplast] + 0.00354605 prot_G00579 [chloroplast] + 0.0105973 prot_G00800 [chloroplast] + 0.00334461 prot_G00816 [chloroplast] + 0.00721216 prot_G01079 [chloroplast] + 0.0033811 prot_G01568 [chloroplast] + 0.0118793 prot_G01589 [chloroplast] + 0.0266649 prot_G01698 [chloroplast] + 0.0170967 prot_G01731 [chloroplast] + 0.0144323 prot_P56761 [chloroplast] + 0.00342562 prot_P56779 [chloroplast] + 0.00150243 prot_P56781 [chloroplast] + 0.0025454 prot_P56782 [chloroplast] + 0.00239724 prot_P56790 [chloroplast] + 0.00163125 prot_P60129 [chloroplast] + 0.00139477 prot_P61839 [chloroplast] + 0.00161446 prot_P62095 [chloroplast] + 0.00152104 prot_P62100 [chloroplast] + 0.00138054 prot_P62109 [chloroplast] + 0.00172321 prot_P62113 [chloroplast] => O2, oxygen [chloroplast] + 4 H+, proton [thylakoidLumen] + 2 Plastoquinol-9 [chloroplast]
   Genes: ATTanz_1_CG10300 and ATTanz_1_CG10540 and ATTanz_1_CG10940 and ATTanz_1_CG11450 and ATTanz_1_1G15490 and ATTanz_1_1G42390 and ATTanz_1_1G59910 and ATTanz_1_1G70640 and ATTanz_1_2G14190 and ATTanz_1_2G29960 and ATTanz_1_3G30260 and ATTanz_1_3G46540 and ATTanz_1_4G28350 and AtCg00070 and AtCg00080 and AtCg00220 and AtCg00270 and AtCg00300 and AtCg00550 and AtCg00560 and AtCg00570 and AtCg00580 and AtCg00690 and AtCg00700

2182. photosystem II, EC 1.10.3.9
   2 H2O, water [chloroplast] + 4 H+, proton [chloroplast] + 4 Photon [chloroplast] + 2 Plastoquinone-9 [chloroplast] + 0.00847227 prot_G00024 [chloroplast] + 0.00585607 prot_G00137 [chloroplast] + 0.00852701 prot_G00232 [chloroplast] + 0.0043989 prot_G00284 [chloroplast] + 0.00411388 prot_G00503 [chloroplast] + 0.00354605 prot_G00579 [chloroplast] + 0.0105973 prot_G00800 [chloroplast] + 0.00334461 prot_G00816 [chloroplast] + 0.00721216 prot_G01079 [chloroplast] + 0.0118793 prot_G01589 [chloroplast] + 0.0170967 prot_G01639 [chloroplast] + 0.0266649 prot_G01698 [chloroplast] + 0.0033811 prot_G01722 [chloroplast] + 0.0144323 prot_P56761 [chloroplast] + 0.00342562 prot_P56779 [chloroplast] + 0.00150243 prot_P56781 [chloroplast] + 0.0025454 prot_P56782 [chloroplast] + 0.00239724 prot_P56790 [chloroplast] + 0.00163125 prot_P60129 [chloroplast] + 0.00139477 prot_P61839 [chloroplast] + 0.00161446 prot_P62095 [chloroplast] + 0.00152104 prot_P62100 [chloroplast] + 0.00138054 prot_P62109 [chloroplast] + 0.00172321 prot_P62113 [chloroplast] => O2, oxygen [chloroplast] + 4 H+, proton [thylakoidLumen] + 2 Plastoquinol-9 [chloroplast]
   Genes: ATTanz_1_CG10300 and ATTanz_1_CG10540 and ATTanz_1_CG10930 and ATTanz_1_CG11460 and ATTanz_1_1G15490 and ATTanz_1_1G42390 and ATTanz_1_1G59910 and ATTanz_1_1G70640 and ATTanz_1_2G14190 and ATTanz_1_2G29960 and ATTanz_1_3G30260 and ATTanz_1_3G46540 and ATTanz_1_4G28350 and AtCg00070 and AtCg00080 and AtCg00220 and AtCg00270 and AtCg00300 and AtCg00550 and AtCg00560 and AtCg00570 and AtCg00580 and AtCg00690 and AtCg00700

2183. photosystem II, EC 1.10.3.9
   2 H2O, water [chloroplast] + 4 H+, proton [chloroplast] + 4 Photon [chloroplast] + 2 Plastoquinone-9 [chloroplast] + 0.00847227 prot_G00024 [chloroplast] + 0.00585607 prot_G00137 [chloroplast] + 0.00852701 prot_G00232 [chloroplast] + 0.0043989 prot_G00284 [chloroplast] + 0.00411388 prot_G00503 [chloroplast] + 0.00354605 prot_G00579 [chloroplast] + 0.0105973 prot_G00800 [chloroplast] + 0.00334461 prot_G00816 [chloroplast] + 0.00721216 prot_G01079 [chloroplast] + 0.0118793 prot_G01589 [chloroplast] + 0.0170967 prot_G01639 [chloroplast] + 0.0033811 prot_G01684 [chloroplast] + 0.014829 prot_G01779 [chloroplast] + 0.0144323 prot_P56761 [chloroplast] + 0.00342562 prot_P56779 [chloroplast] + 0.00150243 prot_P56781 [chloroplast] + 0.0025454 prot_P56782 [chloroplast] + 0.00239724 prot_P56790 [chloroplast] + 0.00163125 prot_P60129 [chloroplast] + 0.00139477 prot_P61839 [chloroplast] + 0.00161446 prot_P62095 [chloroplast] + 0.00152104 prot_P62100 [chloroplast] + 0.00138054 prot_P62109 [chloroplast] + 0.00172321 prot_P62113 [chloroplast] => O2, oxygen [chloroplast] + 4 H+, proton [thylakoidLumen] + 2 Plastoquinol-9 [chloroplast]
   Genes: ATTanz_1_CG10300 and ATTanz_1_CG10430 and ATTanz_1_CG10930 and ATTanz_1_CG11570 and ATTanz_1_1G15490 and ATTanz_1_1G42390 and ATTanz_1_1G59910 and ATTanz_1_1G70640 and ATTanz_1_2G14190 and ATTanz_1_2G29960 and ATTanz_1_3G30260 and ATTanz_1_3G46540 and ATTanz_1_4G28350 and AtCg00070 and AtCg00080 and AtCg00220 and AtCg00270 and AtCg00300 and AtCg00550 and AtCg00560 and AtCg00570 and AtCg00580 and AtCg00690 and AtCg00700

2184. photosystem II, EC 1.10.3.9
   2 H2O, water [chloroplast] + 4 H+, proton [chloroplast] + 4 Photon [chloroplast] + 2 Plastoquinone-9 [chloroplast] + 0.00847227 prot_G00024 [chloroplast] + 0.00585607 prot_G00137 [chloroplast] + 0.00852701 prot_G00232 [chloroplast] + 0.0043989 prot_G00284 [chloroplast] + 0.00411388 prot_G00503 [chloroplast] + 0.00354605 prot_G00579 [chloroplast] + 0.0105973 prot_G00800 [chloroplast] + 0.00334461 prot_G00816 [chloroplast] + 0.00721216 prot_G01079 [chloroplast] + 0.0170967 prot_G01639 [chloroplast] + 0.0033811 prot_G01684 [chloroplast] + 0.0266649 prot_G01698 [chloroplast] + 0.0118793 prot_G01706 [chloroplast] + 0.0144323 prot_P56761 [chloroplast] + 0.00342562 prot_P56779 [chloroplast] + 0.00150243 prot_P56781 [chloroplast] + 0.0025454 prot_P56782 [chloroplast] + 0.00239724 prot_P56790 [chloroplast] + 0.00163125 prot_P60129 [chloroplast] + 0.00139477 prot_P61839 [chloroplast] + 0.00161446 prot_P62095 [chloroplast] + 0.00152104 prot_P62100 [chloroplast] + 0.00138054 prot_P62109 [chloroplast] + 0.00172321 prot_P62113 [chloroplast] => O2, oxygen [chloroplast] + 4 H+, proton [thylakoidLumen] + 2 Plastoquinol-9 [chloroplast]
   Genes: ATTanz_1_CG10190 and ATTanz_1_CG10540 and ATTanz_1_CG10930 and ATTanz_1_CG11570 and ATTanz_1_1G15490 and ATTanz_1_1G42390 and ATTanz_1_1G59910 and ATTanz_1_1G70640 and ATTanz_1_2G14190 and ATTanz_1_2G29960 and ATTanz_1_3G30260 and ATTanz_1_3G46540 and ATTanz_1_4G28350 and AtCg00070 and AtCg00080 and AtCg00220 and AtCg00270 and AtCg00300 and AtCg00550 and AtCg00560 and AtCg00570 and AtCg00580 and AtCg00690 and AtCg00700

2185. photosystem II, EC 1.10.3.9
   2 H2O, water [chloroplast] + 4 H+, proton [chloroplast] + 4 Photon [chloroplast] + 2 Plastoquinone-9 [chloroplast] + 0.00847227 prot_G00024 [chloroplast] + 0.00585607 prot_G00137 [chloroplast] + 0.00852701 prot_G00232 [chloroplast] + 0.0043989 prot_G00284 [chloroplast] + 0.00411388 prot_G00503 [chloroplast] + 0.00354605 prot_G00579 [chloroplast] + 0.0105973 prot_G00800 [chloroplast] + 0.00334461 prot_G00816 [chloroplast] + 0.00721216 prot_G01079 [chloroplast] + 0.0033811 prot_G01664 [chloroplast] + 0.0118793 prot_G01706 [chloroplast] + 0.0167511 prot_G01767 [chloroplast] + 0.014829 prot_G01779 [chloroplast] + 0.0144323 prot_P56761 [chloroplast] + 0.00342562 prot_P56779 [chloroplast] + 0.00150243 prot_P56781 [chloroplast] + 0.0025454 prot_P56782 [chloroplast] + 0.00239724 prot_P56790 [chloroplast] + 0.00163125 prot_P60129 [chloroplast] + 0.00139477 prot_P61839 [chloroplast] + 0.00161446 prot_P62095 [chloroplast] + 0.00152104 prot_P62100 [chloroplast] + 0.00138054 prot_P62109 [chloroplast] + 0.00172321 prot_P62113 [chloroplast] => O2, oxygen [chloroplast] + 4 H+, proton [thylakoidLumen] + 2 Plastoquinol-9 [chloroplast]
   Genes: ATTanz_1_CG10190 and ATTanz_1_CG10430 and ATTanz_1_CG11260 and ATTanz_1_CG11350 and ATTanz_1_1G15490 and ATTanz_1_1G42390 and ATTanz_1_1G59910 and ATTanz_1_1G70640 and ATTanz_1_2G14190 and ATTanz_1_2G29960 and ATTanz_1_3G30260 and ATTanz_1_3G46540 and ATTanz_1_4G28350 and AtCg00070 and AtCg00080 and AtCg00220 and AtCg00270 and AtCg00300 and AtCg00550 and AtCg00560 and AtCg00570 and AtCg00580 and AtCg00690 and AtCg00700

2186. photosystem II, EC 1.10.3.9
   2 H2O, water [chloroplast] + 4 H+, proton [chloroplast] + 4 Photon [chloroplast] + 2 Plastoquinone-9 [chloroplast] + 0.00847227 prot_G00024 [chloroplast] + 0.00585607 prot_G00137 [chloroplast] + 0.00852701 prot_G00232 [chloroplast] + 0.0043989 prot_G00284 [chloroplast] + 0.00411388 prot_G00503 [chloroplast] + 0.00354605 prot_G00579 [chloroplast] + 0.0105973 prot_G00800 [chloroplast] + 0.00334461 prot_G00816 [chloroplast] + 0.00721216 prot_G01079 [chloroplast] + 0.0170967 prot_G01673 [chloroplast] + 0.0118793 prot_G01706 [chloroplast] + 0.0033811 prot_G01765 [chloroplast] + 0.014829 prot_G01779 [chloroplast] + 0.0144323 prot_P56761 [chloroplast] + 0.00342562 prot_P56779 [chloroplast] + 0.00150243 prot_P56781 [chloroplast] + 0.0025454 prot_P56782 [chloroplast] + 0.00239724 prot_P56790 [chloroplast] + 0.00163125 prot_P60129 [chloroplast] + 0.00139477 prot_P61839 [chloroplast] + 0.00161446 prot_P62095 [chloroplast] + 0.00152104 prot_P62100 [chloroplast] + 0.00138054 prot_P62109 [chloroplast] + 0.00172321 prot_P62113 [chloroplast] => O2, oxygen [chloroplast] + 4 H+, proton [thylakoidLumen] + 2 Plastoquinol-9 [chloroplast]
   Genes: ATTanz_1_CG10190 and ATTanz_1_CG10430 and ATTanz_1_CG11250 and ATTanz_1_CG11360 and ATTanz_1_1G15490 and ATTanz_1_1G42390 and ATTanz_1_1G59910 and ATTanz_1_1G70640 and ATTanz_1_2G14190 and ATTanz_1_2G29960 and ATTanz_1_3G30260 and ATTanz_1_3G46540 and ATTanz_1_4G28350 and AtCg00070 and AtCg00080 and AtCg00220 and AtCg00270 and AtCg00300 and AtCg00550 and AtCg00560 and AtCg00570 and AtCg00580 and AtCg00690 and AtCg00700

2187. photosystem II, EC 1.10.3.9
   2 H2O, water [chloroplast] + 4 H+, proton [chloroplast] + 4 Photon [chloroplast] + 2 Plastoquinone-9 [chloroplast] + 0.00847227 prot_G00024 [chloroplast] + 0.00585607 prot_G00137 [chloroplast] + 0.00852701 prot_G00232 [chloroplast] + 0.0043989 prot_G00284 [chloroplast] + 0.00411388 prot_G00503 [chloroplast] + 0.00354605 prot_G00579 [chloroplast] + 0.0105973 prot_G00800 [chloroplast] + 0.00334461 prot_G00816 [chloroplast] + 0.00721216 prot_G01079 [chloroplast] + 0.0118793 prot_G01706 [chloroplast] + 0.0170967 prot_G01731 [chloroplast] + 0.0033811 prot_G01740 [chloroplast] + 0.014829 prot_G01779 [chloroplast] + 0.0144323 prot_P56761 [chloroplast] + 0.00342562 prot_P56779 [chloroplast] + 0.00150243 prot_P56781 [chloroplast] + 0.0025454 prot_P56782 [chloroplast] + 0.00239724 prot_P56790 [chloroplast] + 0.00163125 prot_P60129 [chloroplast] + 0.00139477 prot_P61839 [chloroplast] + 0.00161446 prot_P62095 [chloroplast] + 0.00152104 prot_P62100 [chloroplast] + 0.00138054 prot_P62109 [chloroplast] + 0.00172321 prot_P62113 [chloroplast] => O2, oxygen [chloroplast] + 4 H+, proton [thylakoidLumen] + 2 Plastoquinol-9 [chloroplast]
   Genes: ATTanz_1_CG10190 and ATTanz_1_CG10430 and ATTanz_1_CG11160 and ATTanz_1_CG11450 and ATTanz_1_1G15490 and ATTanz_1_1G42390 and ATTanz_1_1G59910 and ATTanz_1_1G70640 and ATTanz_1_2G14190 and ATTanz_1_2G29960 and ATTanz_1_3G30260 and ATTanz_1_3G46540 and ATTanz_1_4G28350 and AtCg00070 and AtCg00080 and AtCg00220 and AtCg00270 and AtCg00300 and AtCg00550 and AtCg00560 and AtCg00570 and AtCg00580 and AtCg00690 and AtCg00700

2188. photosystem II, EC 1.10.3.9
   2 H2O, water [chloroplast] + 4 H+, proton [chloroplast] + 4 Photon [chloroplast] + 2 Plastoquinone-9 [chloroplast] + 0.00847227 prot_G00024 [chloroplast] + 0.00585607 prot_G00137 [chloroplast] + 0.00852701 prot_G00232 [chloroplast] + 0.0043989 prot_G00284 [chloroplast] + 0.00411388 prot_G00503 [chloroplast] + 0.00354605 prot_G00579 [chloroplast] + 0.0105973 prot_G00800 [chloroplast] + 0.00334461 prot_G00816 [chloroplast] + 0.00721216 prot_G01079 [chloroplast] + 0.0118793 prot_G01706 [chloroplast] + 0.0170967 prot_G01717 [chloroplast] + 0.0033811 prot_G01722 [chloroplast] + 0.014829 prot_G01779 [chloroplast] + 0.0144323 prot_P56761 [chloroplast] + 0.00342562 prot_P56779 [chloroplast] + 0.00150243 prot_P56781 [chloroplast] + 0.0025454 prot_P56782 [chloroplast] + 0.00239724 prot_P56790 [chloroplast] + 0.00163125 prot_P60129 [chloroplast] + 0.00139477 prot_P61839 [chloroplast] + 0.00161446 prot_P62095 [chloroplast] + 0.00152104 prot_P62100 [chloroplast] + 0.00138054 prot_P62109 [chloroplast] + 0.00172321 prot_P62113 [chloroplast] => O2, oxygen [chloroplast] + 4 H+, proton [thylakoidLumen] + 2 Plastoquinol-9 [chloroplast]
   Genes: ATTanz_1_CG10190 and ATTanz_1_CG10430 and ATTanz_1_CG11150 and ATTanz_1_CG11460 and ATTanz_1_1G15490 and ATTanz_1_1G42390 and ATTanz_1_1G59910 and ATTanz_1_1G70640 and ATTanz_1_2G14190 and ATTanz_1_2G29960 and ATTanz_1_3G30260 and ATTanz_1_3G46540 and ATTanz_1_4G28350 and AtCg00070 and AtCg00080 and AtCg00220 and AtCg00270 and AtCg00300 and AtCg00550 and AtCg00560 and AtCg00570 and AtCg00580 and AtCg00690 and AtCg00700

2189. photosystem II, EC 1.10.3.9
   2 H2O, water [chloroplast] + 4 H+, proton [chloroplast] + 4 Photon [chloroplast] + 2 Plastoquinone-9 [chloroplast] + 0.00847227 prot_G00024 [chloroplast] + 0.00585607 prot_G00137 [chloroplast] + 0.00852701 prot_G00232 [chloroplast] + 0.0043989 prot_G00284 [chloroplast] + 0.00411388 prot_G00503 [chloroplast] + 0.00354605 prot_G00579 [chloroplast] + 0.0105973 prot_G00800 [chloroplast] + 0.00334461 prot_G00816 [chloroplast] + 0.00721216 prot_G01079 [chloroplast] + 0.0170967 prot_G01601 [chloroplast] + 0.0033811 prot_G01684 [chloroplast] + 0.0266649 prot_G01696 [chloroplast] + 0.0118793 prot_G01726 [chloroplast] + 0.0144323 prot_P56761 [chloroplast] + 0.00342562 prot_P56779 [chloroplast] + 0.00150243 prot_P56781 [chloroplast] + 0.0025454 prot_P56782 [chloroplast] + 0.00239724 prot_P56790 [chloroplast] + 0.00163125 prot_P60129 [chloroplast] + 0.00139477 prot_P61839 [chloroplast] + 0.00161446 prot_P62095 [chloroplast] + 0.00152104 prot_P62100 [chloroplast] + 0.00138054 prot_P62109 [chloroplast] + 0.00172321 prot_P62113 [chloroplast] => O2, oxygen [chloroplast] + 4 H+, proton [thylakoidLumen] + 2 Plastoquinol-9 [chloroplast]
   Genes: ATTanz_1_CG10040 and ATTanz_1_CG10590 and ATTanz_1_CG11030 and ATTanz_1_CG11570 and ATTanz_1_1G15490 and ATTanz_1_1G42390 and ATTanz_1_1G59910 and ATTanz_1_1G70640 and ATTanz_1_2G14190 and ATTanz_1_2G29960 and ATTanz_1_3G30260 and ATTanz_1_3G46540 and ATTanz_1_4G28350 and AtCg00070 and AtCg00080 and AtCg00220 and AtCg00270 and AtCg00300 and AtCg00550 and AtCg00560 and AtCg00570 and AtCg00580 and AtCg00690 and AtCg00700

2190. photosystem II, EC 1.10.3.9
   2 H2O, water [chloroplast] + 4 H+, proton [chloroplast] + 4 Photon [chloroplast] + 2 Plastoquinone-9 [chloroplast] + 0.00847227 prot_G00024 [chloroplast] + 0.00585607 prot_G00137 [chloroplast] + 0.00852701 prot_G00232 [chloroplast] + 0.0043989 prot_G00284 [chloroplast] + 0.00411388 prot_G00503 [chloroplast] + 0.00354605 prot_G00579 [chloroplast] + 0.00334461 prot_G00816 [chloroplast] + 0.00721216 prot_G01079 [chloroplast] + 0.0106338 prot_G01365 [chloroplast] + 0.0170967 prot_G01673 [chloroplast] + 0.0033811 prot_G01684 [chloroplast] + 0.0266649 prot_G01698 [chloroplast] + 0.0118793 prot_G01706 [chloroplast] + 0.0144323 prot_P56761 [chloroplast] + 0.00342562 prot_P56779 [chloroplast] + 0.00150243 prot_P56781 [chloroplast] + 0.0025454 prot_P56782 [chloroplast] + 0.00239724 prot_P56790 [chloroplast] + 0.00163125 prot_P60129 [chloroplast] + 0.00139477 prot_P61839 [chloroplast] + 0.00161446 prot_P62095 [chloroplast] + 0.00152104 prot_P62100 [chloroplast] + 0.00138054 prot_P62109 [chloroplast] + 0.00172321 prot_P62113 [chloroplast] => O2, oxygen [chloroplast] + 4 H+, proton [thylakoidLumen] + 2 Plastoquinol-9 [chloroplast]
   Genes: ATTanz_1_CG10190 and ATTanz_1_CG10540 and ATTanz_1_CG11250 and ATTanz_1_CG11570 and ATTanz_1_1G15490 and ATTanz_1_1G42390 and ATTanz_1_1G59910 and ATTanz_1_1G70640 and ATTanz_1_2G14190 and ATTanz_1_2G29960 and ATTanz_1_3G30260 and ATTanz_1_4G28350 and ATTanz_1_5G66040 and AtCg00070 and AtCg00080 and AtCg00220 and AtCg00270 and AtCg00300 and AtCg00550 and AtCg00560 and AtCg00570 and AtCg00580 and AtCg00690 and AtCg00700

2191. photosystem II, EC 1.10.3.9
   2 H2O, water [chloroplast] + 4 H+, proton [chloroplast] + 4 Photon [chloroplast] + 2 Plastoquinone-9 [chloroplast] + 0.00847227 prot_G00024 [chloroplast] + 0.00585607 prot_G00137 [chloroplast] + 0.00852701 prot_G00232 [chloroplast] + 0.0043989 prot_G00284 [chloroplast] + 0.00411388 prot_G00503 [chloroplast] + 0.00354605 prot_G00579 [chloroplast] + 0.0105973 prot_G00800 [chloroplast] + 0.00334461 prot_G00816 [chloroplast] + 0.00721216 prot_G01079 [chloroplast] + 0.0118793 prot_G01589 [chloroplast] + 0.0033811 prot_G01636 [chloroplast] + 0.0170967 prot_G01731 [chloroplast] + 0.014829 prot_G01779 [chloroplast] + 0.0144323 prot_P56761 [chloroplast] + 0.00342562 prot_P56779 [chloroplast] + 0.00150243 prot_P56781 [chloroplast] + 0.0025454 prot_P56782 [chloroplast] + 0.00239724 prot_P56790 [chloroplast] + 0.00163125 prot_P60129 [chloroplast] + 0.00139477 prot_P61839 [chloroplast] + 0.00161446 prot_P62095 [chloroplast] + 0.00152104 prot_P62100 [chloroplast] + 0.00138054 prot_P62109 [chloroplast] + 0.00172321 prot_P62113 [chloroplast] => O2, oxygen [chloroplast] + 4 H+, proton [thylakoidLumen] + 2 Plastoquinol-9 [chloroplast]
   Genes: ATTanz_1_CG10300 and ATTanz_1_CG10430 and ATTanz_1_CG11040 and ATTanz_1_CG11450 and ATTanz_1_1G15490 and ATTanz_1_1G42390 and ATTanz_1_1G59910 and ATTanz_1_1G70640 and ATTanz_1_2G14190 and ATTanz_1_2G29960 and ATTanz_1_3G30260 and ATTanz_1_3G46540 and ATTanz_1_4G28350 and AtCg00070 and AtCg00080 and AtCg00220 and AtCg00270 and AtCg00300 and AtCg00550 and AtCg00560 and AtCg00570 and AtCg00580 and AtCg00690 and AtCg00700

2192. photosystem II, EC 1.10.3.9
   2 H2O, water [chloroplast] + 4 H+, proton [chloroplast] + 4 Photon [chloroplast] + 2 Plastoquinone-9 [chloroplast] + 0.00847227 prot_G00024 [chloroplast] + 0.00585607 prot_G00137 [chloroplast] + 0.00852701 prot_G00232 [chloroplast] + 0.0043989 prot_G00284 [chloroplast] + 0.00411388 prot_G00503 [chloroplast] + 0.00354605 prot_G00579 [chloroplast] + 0.0105973 prot_G00800 [chloroplast] + 0.00334461 prot_G00816 [chloroplast] + 0.00721216 prot_G01079 [chloroplast] + 0.0118793 prot_G01589 [chloroplast] + 0.0170967 prot_G01601 [chloroplast] + 0.0033811 prot_G01722 [chloroplast] + 0.014829 prot_G01779 [chloroplast] + 0.0144323 prot_P56761 [chloroplast] + 0.00342562 prot_P56779 [chloroplast] + 0.00150243 prot_P56781 [chloroplast] + 0.0025454 prot_P56782 [chloroplast] + 0.00239724 prot_P56790 [chloroplast] + 0.00163125 prot_P60129 [chloroplast] + 0.00139477 prot_P61839 [chloroplast] + 0.00161446 prot_P62095 [chloroplast] + 0.00152104 prot_P62100 [chloroplast] + 0.00138054 prot_P62109 [chloroplast] + 0.00172321 prot_P62113 [chloroplast] => O2, oxygen [chloroplast] + 4 H+, proton [thylakoidLumen] + 2 Plastoquinol-9 [chloroplast]
   Genes: ATTanz_1_CG10300 and ATTanz_1_CG10430 and ATTanz_1_CG11030 and ATTanz_1_CG11460 and ATTanz_1_1G15490 and ATTanz_1_1G42390 and ATTanz_1_1G59910 and ATTanz_1_1G70640 and ATTanz_1_2G14190 and ATTanz_1_2G29960 and ATTanz_1_3G30260 and ATTanz_1_3G46540 and ATTanz_1_4G28350 and AtCg00070 and AtCg00080 and AtCg00220 and AtCg00270 and AtCg00300 and AtCg00550 and AtCg00560 and AtCg00570 and AtCg00580 and AtCg00690 and AtCg00700

2193. photosystem II, EC 1.10.3.9
   2 H2O, water [chloroplast] + 4 H+, proton [chloroplast] + 4 Photon [chloroplast] + 2 Plastoquinone-9 [chloroplast] + 0.00847227 prot_G00024 [chloroplast] + 0.00585607 prot_G00137 [chloroplast] + 0.00852701 prot_G00232 [chloroplast] + 0.0043989 prot_G00284 [chloroplast] + 0.00411388 prot_G00503 [chloroplast] + 0.00354605 prot_G00579 [chloroplast] + 0.0105973 prot_G00800 [chloroplast] + 0.00334461 prot_G00816 [chloroplast] + 0.00721216 prot_G01079 [chloroplast] + 0.0033811 prot_G01636 [chloroplast] + 0.0266649 prot_G01698 [chloroplast] + 0.0118793 prot_G01706 [chloroplast] + 0.0170967 prot_G01731 [chloroplast] + 0.0144323 prot_P56761 [chloroplast] + 0.00342562 prot_P56779 [chloroplast] + 0.00150243 prot_P56781 [chloroplast] + 0.0025454 prot_P56782 [chloroplast] + 0.00239724 prot_P56790 [chloroplast] + 0.00163125 prot_P60129 [chloroplast] + 0.00139477 prot_P61839 [chloroplast] + 0.00161446 prot_P62095 [chloroplast] + 0.00152104 prot_P62100 [chloroplast] + 0.00138054 prot_P62109 [chloroplast] + 0.00172321 prot_P62113 [chloroplast] => O2, oxygen [chloroplast] + 4 H+, proton [thylakoidLumen] + 2 Plastoquinol-9 [chloroplast]
   Genes: ATTanz_1_CG10190 and ATTanz_1_CG10540 and ATTanz_1_CG11040 and ATTanz_1_CG11450 and ATTanz_1_1G15490 and ATTanz_1_1G42390 and ATTanz_1_1G59910 and ATTanz_1_1G70640 and ATTanz_1_2G14190 and ATTanz_1_2G29960 and ATTanz_1_3G30260 and ATTanz_1_3G46540 and ATTanz_1_4G28350 and AtCg00070 and AtCg00080 and AtCg00220 and AtCg00270 and AtCg00300 and AtCg00550 and AtCg00560 and AtCg00570 and AtCg00580 and AtCg00690 and AtCg00700

2194. photosystem II, EC 1.10.3.9
   2 H2O, water [chloroplast] + 4 H+, proton [chloroplast] + 4 Photon [chloroplast] + 2 Plastoquinone-9 [chloroplast] + 0.00847227 prot_G00024 [chloroplast] + 0.00585607 prot_G00137 [chloroplast] + 0.00852701 prot_G00232 [chloroplast] + 0.0043989 prot_G00284 [chloroplast] + 0.00411388 prot_G00503 [chloroplast] + 0.00354605 prot_G00579 [chloroplast] + 0.0105973 prot_G00800 [chloroplast] + 0.00334461 prot_G00816 [chloroplast] + 0.00721216 prot_G01079 [chloroplast] + 0.0170967 prot_G01601 [chloroplast] + 0.0266649 prot_G01698 [chloroplast] + 0.0118793 prot_G01706 [chloroplast] + 0.0033811 prot_G01722 [chloroplast] + 0.0144323 prot_P56761 [chloroplast] + 0.00342562 prot_P56779 [chloroplast] + 0.00150243 prot_P56781 [chloroplast] + 0.0025454 prot_P56782 [chloroplast] + 0.00239724 prot_P56790 [chloroplast] + 0.00163125 prot_P60129 [chloroplast] + 0.00139477 prot_P61839 [chloroplast] + 0.00161446 prot_P62095 [chloroplast] + 0.00152104 prot_P62100 [chloroplast] + 0.00138054 prot_P62109 [chloroplast] + 0.00172321 prot_P62113 [chloroplast] => O2, oxygen [chloroplast] + 4 H+, proton [thylakoidLumen] + 2 Plastoquinol-9 [chloroplast]
   Genes: ATTanz_1_CG10190 and ATTanz_1_CG10540 and ATTanz_1_CG11030 and ATTanz_1_CG11460 and ATTanz_1_1G15490 and ATTanz_1_1G42390 and ATTanz_1_1G59910 and ATTanz_1_1G70640 and ATTanz_1_2G14190 and ATTanz_1_2G29960 and ATTanz_1_3G30260 and ATTanz_1_3G46540 and ATTanz_1_4G28350 and AtCg00070 and AtCg00080 and AtCg00220 and AtCg00270 and AtCg00300 and AtCg00550 and AtCg00560 and AtCg00570 and AtCg00580 and AtCg00690 and AtCg00700

2195. photosystem II, EC 1.10.3.9
   2 H2O, water [chloroplast] + 4 H+, proton [chloroplast] + 4 Photon [chloroplast] + 2 Plastoquinone-9 [chloroplast] + 0.00847227 prot_G00024 [chloroplast] + 0.00585607 prot_G00137 [chloroplast] + 0.00852701 prot_G00232 [chloroplast] + 0.0043989 prot_G00284 [chloroplast] + 0.00411388 prot_G00503 [chloroplast] + 0.00354605 prot_G00579 [chloroplast] + 0.0105973 prot_G00800 [chloroplast] + 0.00334461 prot_G00816 [chloroplast] + 0.00721216 prot_G01079 [chloroplast] + 0.0170967 prot_G01601 [chloroplast] + 0.0033811 prot_G01684 [chloroplast] + 0.0118793 prot_G01706 [chloroplast] + 0.014829 prot_G01779 [chloroplast] + 0.0144323 prot_P56761 [chloroplast] + 0.00342562 prot_P56779 [chloroplast] + 0.00150243 prot_P56781 [chloroplast] + 0.0025454 prot_P56782 [chloroplast] + 0.00239724 prot_P56790 [chloroplast] + 0.00163125 prot_P60129 [chloroplast] + 0.00139477 prot_P61839 [chloroplast] + 0.00161446 prot_P62095 [chloroplast] + 0.00152104 prot_P62100 [chloroplast] + 0.00138054 prot_P62109 [chloroplast] + 0.00172321 prot_P62113 [chloroplast] => O2, oxygen [chloroplast] + 4 H+, proton [thylakoidLumen] + 2 Plastoquinol-9 [chloroplast]
   Genes: ATTanz_1_CG10190 and ATTanz_1_CG10430 and ATTanz_1_CG11030 and ATTanz_1_CG11570 and ATTanz_1_1G15490 and ATTanz_1_1G42390 and ATTanz_1_1G59910 and ATTanz_1_1G70640 and ATTanz_1_2G14190 and ATTanz_1_2G29960 and ATTanz_1_3G30260 and ATTanz_1_3G46540 and ATTanz_1_4G28350 and AtCg00070 and AtCg00080 and AtCg00220 and AtCg00270 and AtCg00300 and AtCg00550 and AtCg00560 and AtCg00570 and AtCg00580 and AtCg00690 and AtCg00700

2196. photosystem II, EC 1.10.3.9
   2 H2O, water [chloroplast] + 4 H+, proton [chloroplast] + 4 Photon [chloroplast] + 2 Plastoquinone-9 [chloroplast] + 0.00847227 prot_G00024 [chloroplast] + 0.00585607 prot_G00137 [chloroplast] + 0.00852701 prot_G00232 [chloroplast] + 0.0043989 prot_G00284 [chloroplast] + 0.00411388 prot_G00503 [chloroplast] + 0.00354605 prot_G00579 [chloroplast] + 0.0105973 prot_G00800 [chloroplast] + 0.00334461 prot_G00816 [chloroplast] + 0.00721216 prot_G01079 [chloroplast] + 0.0118793 prot_G01575 [chloroplast] + 0.0266649 prot_G01619 [chloroplast] + 0.0033811 prot_G01664 [chloroplast] + 0.0167511 prot_G01767 [chloroplast] + 0.0144323 prot_P56761 [chloroplast] + 0.00342562 prot_P56779 [chloroplast] + 0.00150243 prot_P56781 [chloroplast] + 0.0025454 prot_P56782 [chloroplast] + 0.00239724 prot_P56790 [chloroplast] + 0.00163125 prot_P60129 [chloroplast] + 0.00139477 prot_P61839 [chloroplast] + 0.00161446 prot_P62095 [chloroplast] + 0.00152104 prot_P62100 [chloroplast] + 0.00138054 prot_P62109 [chloroplast] + 0.00172321 prot_P62113 [chloroplast] => O2, oxygen [chloroplast] + 4 H+, proton [thylakoidLumen] + 2 Plastoquinol-9 [chloroplast]
   Genes: ATTanz_1_CG10110 and ATTanz_1_CG10500 and ATTanz_1_CG11260 and ATTanz_1_CG11350 and ATTanz_1_1G15490 and ATTanz_1_1G42390 and ATTanz_1_1G59910 and ATTanz_1_1G70640 and ATTanz_1_2G14190 and ATTanz_1_2G29960 and ATTanz_1_3G30260 and ATTanz_1_3G46540 and ATTanz_1_4G28350 and AtCg00070 and AtCg00080 and AtCg00220 and AtCg00270 and AtCg00300 and AtCg00550 and AtCg00560 and AtCg00570 and AtCg00580 and AtCg00690 and AtCg00700